AGORA2 Bifidobacterium longum subsp longum F8: Citric acid cycle
Organism: Bifidobacterium longum subsp longum F8
17 reactions and 10 genes.

1. aconitase (half-reaction A, Citrate hydro-lyase) (ACONTa), EC 4.2.1.3
   Citrate <=> cis-Aconitate + H2O  (cytosol)
   Genes: (WP_015512146.1 or BIL_RS03730) and unknown gene

2. aconitase (half-reaction B, Isocitrate hydro-lyase) (ACONTb), EC 4.2.1.3
   cis-Aconitate + H2O <=> Isocitrate  (cytosol)
   Genes: (BIL_RS03730 or WP_015512146.1) and unknown gene

3. Isocitrate Dehydrogenase (NADP) (ICDHy), EC 1.1.1.42
   Isocitrate + NADP+ => 2-Oxoglutarate + CO2 + NADPH  (cytosol)
   Genes: 722911.3.236_7.peg

4. 2-oxoglutarate dehydrogenase (r0163c), EC 1.2.4.2
   2-Oxoglutarate + H+ + Thiamine diphosphate => 3-Carboxy-1-hydroxypropyl-ThPP + CO2  (cytosol)
   Genes: 722911.3.649_13.peg

5. 3-Carboxy-1-hydroxypropyl-ThPP:lipoamide (3CARLPDH), EC 1.2.4.2
   3-Carboxy-1-hydroxypropyl-ThPP + lipoamide <=> S-Succinyldihydrolipoamide + Thiamine diphosphate  (cytosol)
   Genes: 722911.3.649_13.peg

6. Oxaloacetate synthase, reversible (OAASr), EC 2.3.3.1, 2.3.3.3, 4.1.3.7
   Citrate + CoA + H+ <=> Acetyl-CoA + H2O + Oxaloacetate  (cytosol)
   Genes: 722911.3.1117.peg

7. Malate Dehydrogenase (MDH), EC 1.1.1.299, 1.1.1.37
   L-malate + NAD+ <=> H+ + NADH + Oxaloacetate  (cytosol)

8. phosphoenolpyruvate carboxykinase (PPCKr), EC 4.1.1.49
   ATP + Oxaloacetate <=> ADP + CO2 + Phosphoenolpyruvate  (cytosol)

9. succinate dehyrdogenase (SUCD4), EC 1.3.99.1
   FADH2 + Ubiquinone-8 <=> FAD + Ubiquinol-8  (cytosol)
   Genes: BIL_RS05720 and (WP_007053431.1 or BIL_RS05715)

10. fumarate reductase (FRD2), EC 1.3.99.1
   Fumarate + Menaquinol 8 => Menaquinone 8 + Succinate  (cytosol)
   Genes: (BIL_RS05715 or WP_007053431.1) or (BIL_RS05720 and (WP_007053431.1 or BIL_RS05715))

11. succinate dehydrogenase (SUCD1), EC 1.3.5.2
   FAD + Succinate <=> FADH2 + Fumarate  (cytosol)
   Genes: unknown gene and (BIL_RS05715 or WP_007053431.1) and BIL_RS05720

12. fumarate reductase (FRD3), EC 1.3.99.1
   2-Demethylmenaquinol 8 + Fumarate => 2-Demethylmenaquinone 8 + Succinate  (cytosol)

13. succinate dehydrogenase (irreversible) (SUCDi), EC 1.3.5.2
   Ubiquinone-8 + Succinate => Fumarate + Ubiquinol-8  (cytosol)

14. fumarate reductase (FRD7), EC 1.3.99.1
   Fumarate + Ubiquinol-8 => Ubiquinone-8 + Succinate  (cytosol)

15. succinyl-CoA synthetase (ADP-forming) (SUCOAS), EC 6.2.1.5
   ATP + CoA + Succinate <=> ADP + phosphate + Succinyl-CoA  (cytosol)
   Genes: 722911.3.292_21.peg or 722911.3.293_20.peg

16. succinyl-CoA:enzyme N6-(dihydrolipoyl)lysine S-succinyltransferase, irreversible (r0556ci)
   dihydrolipoamide + Succinyl-CoA => S-Succinyldihydrolipoamide + CoA  (cytosol)
   Genes: 722911.3.649_13.peg

17. Fumarase (FUM), EC 4.2.1.2
   Fumarate + H2O <=> L-malate  (cytosol)

Genes: 722911.3.649_13.peg, WP_015512146.1, BIL_RS03730, BIL_RS05715, WP_007053431.1, BIL_RS05720, 722911.3.236_7.peg, 722911.3.1117.peg, 722911.3.292_21.peg, 722911.3.293_20.peg